Formation and hydrolysis of cholesterol esters in Homo sapiens
Subsystem of EC_HMR_wBiomass (SysBioChalmers/EnzymeConstrained_humanModels), a genome-scale metabolic model of Homo sapiens. It holds 3 reactions.
The model file names no subsystems; reactions are grouped by the subsystem or pathway that their identifiers have in BiGG, VMH, KEGG or MetaCyc, so a group may be only a fragment of its pathway.

- cholesterol-ester pool -> 0.0001 cholesterol-ester-10,13,16,19-docosa + 0.0001 cholesterol-ester-10,13,16-docosa + 0.0001 cholesterol-ester-10-hepta + 0.0001 cholesterol-ester-11,14,17-eico + 0.0001 cholesterol-ester-11,14-eicosa + 0.0001 cholesterol-ester-11-docose + 0.0001 cholesterol-ester-11-eico + 0.0001 cholesterol-ester-12,15,18,21-tetracosa + 0.0001 cholesterol-ester-13,16,19-doco + 0.0001 cholesterol-ester-13,16-docosa + 0.0001 cholesterol-ester-13-docose + 0.0001 cholesterol-ester-13-eicose + 0.0001 cholesterol-ester-13-octade + 0.0001 cholesterol-ester-15-tetra + 0.0041 cholesterol-ester-4,7,10,13,16,19-doco + 0.0001 cholesterol-ester-4,7,10,13,16-docosa + 0.0071 cholesterol-ester-5,8,11,14,17-eico + 0.0001 cholesterol-ester-5,8,11-eico + 0.0001 cholesterol-ester-5-tetra + 0.0001 cholesterol-ester-6,9,12,15,18,21-tetra + 0.0001 cholesterol-ester-6,9,12,15,18-tetraco + 0.0001 cholesterol-ester-6,9,12,15-octa + 0.0001 cholesterol-ester-6,9-octa + 0.0001 cholesterol-ester-7,10,13,16,19-docosa + 0.0001 cholesterol-ester-7,10,13,16-docosa + 0.0406 cholesterol-ester-7-hexa + 0.0001 cholesterol-ester-7-octade + 0.0001 cholesterol-ester-7-tetrade + 0.0001 cholesterol-ester-8,11,14,17-eico + 0.0001 cholesterol-ester-8,11-eico + 0.0001 cholesterol-ester-9,12,15,18,21-tetra + 0.0001 cholesterol-ester-9,12,15,18-tetraco + 0.0001 cholesterol-ester-9-eicose + 0.0001 cholesterol-ester-9-heptade + 0.0001 cholesterol-ester-9-octa + 0.0001 cholesterol-ester-9-tetrade + 0.0518 cholesterol-ester-arach + 0.0001 cholesterol-ester-cis-vac + 0.005 cholesterol-ester-dihomo-gamma + 0.0001 cholesterol-ester-docosa + 0.0001 cholesterol-ester-eico + 0.0001 cholesterol-ester-gamma-lin + 0.0001 cholesterol-ester-heneico + 0.0001 cholesterol-ester-hepta + 0.0001 cholesterol-ester-hexacosa + 0.0001 cholesterol-ester-hexecose + 0.0001 cholesterol-ester-laur + 0.5254 cholesterol-ester-lin + 0.0061 cholesterol-ester-linolen + 0.0081 cholesterol-ester-myrist + 0.0001 cholesterol-ester-nanode + 0.1958 cholesterol-ester-ol + 0.138 cholesterol-ester-palm + 0.0001 cholesterol-ester-palmn + 0.0001 cholesterol-ester-penta + 0.0132 cholesterol-ester-stea + 0.0001 cholesterol-ester-tetraco + 0.0001 cholesterol-ester-trico + 0.0001 cholesterol-ester-tridec in the lysosome. HMR_3537, no gene assigned.
- cholesterol-ester pool -> 0.0001 cholesterol-ester-10,13,16,19-docosa + 0.0001 cholesterol-ester-10,13,16-docosa + 0.0001 cholesterol-ester-10-hepta + 0.0001 cholesterol-ester-11,14,17-eico + 0.0001 cholesterol-ester-11,14-eicosa + 0.0001 cholesterol-ester-11-docose + 0.0001 cholesterol-ester-11-eico + 0.0001 cholesterol-ester-12,15,18,21-tetracosa + 0.0001 cholesterol-ester-13,16,19-doco + 0.0001 cholesterol-ester-13,16-docosa + 0.0001 cholesterol-ester-13-docose + 0.0001 cholesterol-ester-13-eicose + 0.0001 cholesterol-ester-13-octade + 0.0001 cholesterol-ester-15-tetra + 0.0041 cholesterol-ester-4,7,10,13,16,19-doco + 0.0001 cholesterol-ester-4,7,10,13,16-docosa + 0.0071 cholesterol-ester-5,8,11,14,17-eico + 0.0001 cholesterol-ester-5,8,11-eico + 0.0001 cholesterol-ester-5-tetra + 0.0001 cholesterol-ester-6,9,12,15,18,21-tetra + 0.0001 cholesterol-ester-6,9,12,15,18-tetraco + 0.0001 cholesterol-ester-6,9,12,15-octa + 0.0001 cholesterol-ester-6,9-octa + 0.0001 cholesterol-ester-7,10,13,16,19-docosa + 0.0001 cholesterol-ester-7,10,13,16-docosa + 0.0406 cholesterol-ester-7-hexa + 0.0001 cholesterol-ester-7-octade + 0.0001 cholesterol-ester-7-tetrade + 0.0001 cholesterol-ester-8,11,14,17-eico + 0.0001 cholesterol-ester-8,11-eico + 0.0001 cholesterol-ester-9,12,15,18,21-tetra + 0.0001 cholesterol-ester-9,12,15,18-tetraco + 0.0001 cholesterol-ester-9-eicose + 0.0001 cholesterol-ester-9-heptade + 0.0001 cholesterol-ester-9-octa + 0.0001 cholesterol-ester-9-tetrade + 0.0518 cholesterol-ester-arach + 0.0001 cholesterol-ester-cis-vac + 0.005 cholesterol-ester-dihomo-gamma + 0.0001 cholesterol-ester-docosa + 0.0001 cholesterol-ester-eico + 0.0001 cholesterol-ester-gamma-lin + 0.0001 cholesterol-ester-heneico + 0.0001 cholesterol-ester-hepta + 0.0001 cholesterol-ester-hexacosa + 0.0001 cholesterol-ester-hexecose + 0.0001 cholesterol-ester-laur + 0.5254 cholesterol-ester-lin + 0.0061 cholesterol-ester-linolen + 0.0081 cholesterol-ester-myrist + 0.0001 cholesterol-ester-nanode + 0.1958 cholesterol-ester-ol + 0.138 cholesterol-ester-palm + 0.0001 cholesterol-ester-palmn + 0.0001 cholesterol-ester-penta + 0.0132 cholesterol-ester-stea + 0.0001 cholesterol-ester-tetraco + 0.0001 cholesterol-ester-trico + 0.0001 cholesterol-ester-tridec in the endoplasmic reticulum. HMR_3622, no gene assigned.
- 0.0001 cholesterol-ester-10,13,16,19-docosa + 0.0001 cholesterol-ester-10,13,16-docosa + 0.0001 cholesterol-ester-10-hepta + 0.0001 cholesterol-ester-11,14,17-eico + 0.0001 cholesterol-ester-11,14-eicosa + 0.0001 cholesterol-ester-11-docose + 0.0001 cholesterol-ester-11-eico + 0.0001 cholesterol-ester-12,15,18,21-tetracosa + 0.0001 cholesterol-ester-13,16,19-doco + 0.0001 cholesterol-ester-13,16-docosa + 0.0001 cholesterol-ester-13-docose + 0.0001 cholesterol-ester-13-eicose + 0.0001 cholesterol-ester-13-octade + 0.0001 cholesterol-ester-15-tetra + 0.0041 cholesterol-ester-4,7,10,13,16,19-doco + 0.0001 cholesterol-ester-4,7,10,13,16-docosa + 0.0071 cholesterol-ester-5,8,11,14,17-eico + 0.0001 cholesterol-ester-5,8,11-eico + 0.0001 cholesterol-ester-5-tetra + 0.0001 cholesterol-ester-6,9,12,15,18,21-tetra + 0.0001 cholesterol-ester-6,9,12,15,18-tetraco + 0.0001 cholesterol-ester-6,9,12,15-octa + 0.0001 cholesterol-ester-6,9-octa + 0.0001 cholesterol-ester-7,10,13,16,19-docosa + 0.0001 cholesterol-ester-7,10,13,16-docosa + 0.0406 cholesterol-ester-7-hexa + 0.0001 cholesterol-ester-7-octade + 0.0001 cholesterol-ester-7-tetrade + 0.0001 cholesterol-ester-8,11,14,17-eico + 0.0001 cholesterol-ester-8,11-eico + 0.0001 cholesterol-ester-9,12,15,18,21-tetra + 0.0001 cholesterol-ester-9,12,15,18-tetraco + 0.0001 cholesterol-ester-9-eicose + 0.0001 cholesterol-ester-9-heptade + 0.0001 cholesterol-ester-9-octa + 0.0001 cholesterol-ester-9-tetrade + 0.0518 cholesterol-ester-arach + 0.0001 cholesterol-ester-cis-vac + 0.005 cholesterol-ester-dihomo-gamma + 0.0001 cholesterol-ester-docosa + 0.0001 cholesterol-ester-eico + 0.0001 cholesterol-ester-gamma-lin + 0.0001 cholesterol-ester-heneico + 0.0001 cholesterol-ester-hepta + 0.0001 cholesterol-ester-hexacosa + 0.0001 cholesterol-ester-hexecose + 0.0001 cholesterol-ester-laur + 0.5254 cholesterol-ester-lin + 0.0061 cholesterol-ester-linolen + 0.0081 cholesterol-ester-myrist + 0.0001 cholesterol-ester-nanode + 0.1958 cholesterol-ester-ol + 0.138 cholesterol-ester-palm + 0.0001 cholesterol-ester-palmn + 0.0001 cholesterol-ester-penta + 0.0132 cholesterol-ester-stea + 0.0001 cholesterol-ester-tetraco + 0.0001 cholesterol-ester-trico + 0.0001 cholesterol-ester-tridec -> cholesterol-ester pool in the endoplasmic reticulum. (reversible), no gene assigned.